RA12 (SystemsBioinformatics/pub-data): Benzoate degradation
Organism: Pseudomonas putida KT2440
27 reactions and 41 genes.

1. 4-hydroxy-4-methyl-2-oxoglutarate pyruvate-lyase (pyruvate-forming), EC 4.1.3.17
   Parapyruvate <-> 2 Pyruvate  (system)
   Genes: PP_2514
   Note: Included by getKEGGModelFromOrganism (without HMMs)

2. 4-carboxy-4-hydroxy-2-oxoadipate oxaloacetate-lyase (pyruvate-forming), EC 4.1.3.17
   4-Carboxy-4-hydroxy-2-oxoadipate <-> Pyruvate + Oxaloacetate  (system)
   Genes: PP_2514
   Note: Included by getKEGGModelFromOrganism (without HMMs)

3. 4-hydroxy-2-oxopentanoate pyruvate-lyase (acetaldehyde-forming), EC 4.1.3.39
   Pyruvate + Acetaldehyde <-> 4-Hydroxy-2-oxopentanoate  (system)
   Genes: PP_1791
   Note: Included by getKEGGModelFromOrganism (without HMMs)

4. 4-Hydroxybenzoyl-CoA hydrolase, EC 3.1.2.23
   H2O + 4-Hydroxybenzoyl-CoA <-> CoA + 4-Hydroxybenzoate  (system)
   Genes: PP_1218
   Note: Included by getKEGGModelFromOrganism (without HMMs)

5. 4-hydroxybenzoate,NADPH:oxygen oxidoreductase (3-hydroxylating), EC 1.14.13.2, 1.14.13.33
   NADPH + Oxygen + H+ + 4-Hydroxybenzoate <-> H2O + NADP+ + 3,4-Dihydroxybenzoate  (system)
   Genes: PP_3537
   Note: Included by getKEGGModelFromOrganism (without HMMs)

6. Protocatechuate:oxygen 3,4-oxidoreductase (decyclizing), EC 1.13.11.3
   Oxygen + 3,4-Dihydroxybenzoate <-> 3-Carboxy-cis,cis-muconate  (system)
   Genes: PP_4655 or PP_4656
   Note: Included by getKEGGModelFromOrganism (without HMMs)

7. 2-Carboxy-2,5-dihydro-5-oxofuran-2-acetate lyase (decyclizing), EC 5.5.1.2
   2-Carboxy-2,5-dihydro-5-oxofuran-2-acetate <-> 3-Carboxy-cis,cis-muconate  (system)
   Genes: PP_1379
   Note: Included by getKEGGModelFromOrganism (without HMMs)

8. 4-Methoxybenzoate,hydrogen-donor:oxygen oxidoreductase (O-demethylating), EC 1.14.99.15
   Oxygen + Reduced acceptor + 4-Methoxybenzoate -> H2O + Acceptor + Formaldehyde + 4-Hydroxybenzoate  (system)
   Genes: PP_1950
   Note: Included by getKEGGModelFromOrganism (without HMMs)

9. (S)-3-Hydroxybutanoyl-CoA:NADP+ oxidoreductase, EC 1.1.1.157
   NADP+ + (S)-3-Hydroxybutanoyl-CoA <-> NADPH + H+ + Acetoacetyl-CoA  (system)
   Genes: PP_3282 or PP_3755
   Note: Included by getKEGGModelFromOrganism (without HMMs)

10. Acetyl-CoA:acetyl-CoA C-acetyltransferase, EC 2.3.1.9
   2 Acetyl-CoA <-> CoA + Acetoacetyl-CoA  (system)
   Genes: PP_0582 or PP_2051 or PP_2215 or PP_3355 or PP_3754 or PP_4636
   Note: Included by getKEGGModelFromOrganism (without HMMs)

11. (S)-3-hydroxybutanoyl-CoA hydro-lyase, EC 4.2.1.17
   (S)-3-Hydroxybutanoyl-CoA <-> H2O + Crotonoyl-CoA  (system)
   Genes: PP_1845 or PP_2217 or PP_3284 or PP_4030 or PP_2136
   Note: Included by getKEGGModelFromOrganism (without HMMs)

12. glutaryl-CoA:electron-transfer flavoprotein 2,3-oxidoreductase (decarboxylating), EC 1.3.8.6
   Glutaryl-CoA + Electron-transferring flavoprotein <-> CO2 + Crotonoyl-CoA + Reduced electron-transferring flavoprotein  (system)
   Genes: PP_0158
   Note: Included by getKEGGModelFromOrganism (without HMMs)

13. 4-Carboxymuconolactone carboxy-lyase, EC 4.1.1.44
   2-Carboxy-2,5-dihydro-5-oxofuran-2-acetate <-> CO2 + 2-Oxo-2,3-dihydrofuran-5-acetate  (system)
   Genes: PP_1381 or PP_3648
   Note: Included by getKEGGModelFromOrganism (without HMMs)

14. 4-carboxymethylbut-3-en-4-olide enol-lactonohydrolase, EC 3.1.1.24
   H2O + 2-Oxo-2,3-dihydrofuran-5-acetate <-> 3-Oxoadipate  (system)
   Genes: PP_1380
   Note: Included by getKEGGModelFromOrganism (without HMMs)

15. Succinyl-CoA:3-oxoadipate CoA-transferase, EC 2.8.3.6
   Succinyl-CoA + 3-Oxoadipate <-> Succinate + 3-Oxoadipyl-CoA  (system)
   Genes: PP_3951 or PP_3952
   Note: Included by getKEGGModelFromOrganism (without HMMs)

16. succinyl-CoA:acetyl-CoA C-acyltransferase;, EC 2.3.1.16, 2.3.1.174
   Acetyl-CoA + Succinyl-CoA <-> CoA + 3-Oxoadipyl-CoA  (system)
   Genes: PP_2137 or PP_3280 or PP_1377
   Note: Included by getKEGGModelFromOrganism (without HMMs)

17. (S)-5-oxo-2,5-dihydrofuran-2-acetate delta3-delat2-isomerase, EC 5.3.3.4
   (S)-5-Oxo-2,5-dihydrofuran-2-acetate <-> 2-Oxo-2,3-dihydrofuran-5-acetate  (system)
   Genes: PP_3714
   Note: Included by getKEGGModelFromOrganism (without HMMs)

18. 4-oxalocrotonate tautomerase, EC 5.3.2.6
   2-Hydroxymuconate <-> gamma-Oxalocrotonate  (system)
   Genes: PP_2504
   Note: Included by getKEGGModelFromOrganism (without HMMs)

19. 2-hydroxy-4-oxobutane-1,2,4-tricarboxylate 2,3-hydro-lyase, EC 4.2.1.83
   4-Carboxy-4-hydroxy-2-oxoadipate <-> H2O + (1E)-4-Oxobut-1-ene-1,2,4-tricarboxylate  (system)
   Genes: PP_2515
   Note: Included by getKEGGModelFromOrganism (without HMMs)

20. 4-oxalomesaconate keto---enol-isomerase, EC 5.3.2.8
   (1E)-4-Oxobut-1-ene-1,2,4-tricarboxylate <-> (1E,3E)-4-Hydroxybuta-1,3-diene-1,2,4-tricarboxylate  (system)
   Genes: PP_2513
   Note: Included by getKEGGModelFromOrganism (without HMMs)

21. 3-hydroxypimeloyl-CoA:NAD+ oxidoreductase, EC 1.1.1.35, 1.1.1.259
   NAD+ + 3-Hydroxypimeloyl-CoA <-> NADH + H+ + 3-Oxopimeloyl-CoA  (system)
   Genes: PP_2136
   Note: Included by getKEGGModelFromOrganism (without HMMs)

22. dicarboxylate 3oxoacyl-coa thiolase (c7:0), EC 2.3.1.16
   CoA + 3-Oxopimeloyl-CoA <-> Acetyl-CoA + Glutaryl-CoA  (system)
   Genes: PP_2137 or PP_3280
   Note: Included by getKEGGModelFromOrganism (without HMMs)

23. benzoate 1,2-dioxygenase, EC 1.14.12.10
   NADH + Oxygen + H+ + Benzoate <-> NAD+ + (1R,6S)-1,6-Dihydroxycyclohexa-2,4-diene-1-carboxylate  (system)
   Genes: PP_3161 or PP_3162 or PP_3163
   Note: Included by getKEGGModelFromOrganism (without HMMs)

24. (1R,6S)-1,6-dihydroxycyclohexa-2,4-diene-1-carboxylate:NAD+ oxidoreductase (decarboxylating), EC 1.3.1.25
   NAD+ + (1R,6S)-1,6-Dihydroxycyclohexa-2,4-diene-1-carboxylate <-> NADH + CO2 + H+ + Catechol  (system)
   Genes: PP_3164
   Note: Included by getKEGGModelFromOrganism (without HMMs)

25. Catechol:oxygen 1,2-oxidoreductase(decyclizing), EC 1.13.11.1
   Oxygen + Catechol <-> cis,cis-Muconate  (system)
   Genes: PP_3166 or PP_3713
   Note: Included by getKEGGModelFromOrganism (without HMMs)

26. 2,5-Dihydro-5-oxofuran-2-acetate lyase (decyclizing), EC 5.5.1.1
   cis,cis-Muconate <-> (S)-5-Oxo-2,5-dihydrofuran-2-acetate  (system)
   Genes: PP_3715
   Note: Included by getKEGGModelFromOrganism (without HMMs)

27. rxn03898, EC 1.14.12.10
   NADPH + Oxygen + H+ + Benzoate <-> NADP+ + (1R,6S)-1,6-Dihydroxycyclohexa-2,4-diene-1-carboxylate  (system)
   Genes: PP_3161 or PP_3162 or PP_3163
   Note: Included by getKEGGModelFromOrganism (without HMMs)